De Novo Triacylglycerol Biosynthesis TG(22:0/16:0/18:1(9Z)) (SMP0019527, PW020402)

Organism: Homo sapiens
Category: Metabolite Pathway / Metabolic

Description
A triglyceride (TG, triacylglycerol, TAG, or triacylglyceride) is an ester derived from glycerol and three fatty acids. Triglycerides are the main constituents of body fat in humans and other animals, as well as vegetable fat. They are also present in the blood to enable the bidirectional transference of adipose fat and blood glucose from the liver, and are a major component of human skin oils. (Wikipedia) De novo biosynthesis of triglycerides is also known as the phosphatidic acid pathway, and it is mainly associated with the liver and adipose tissue. All membrane-localized enzymes are coloured dark green in the image. First, dihydroxyacetone phosphate (or glycerone phosphate) from glycolysis is used by the cytosolic enzyme glycerol-3-phosphate dehydrogenase [NAD(+)] to synthesize sn-glycerol 3-phosphate. Second, the mitochondrial outer membrane enzyme glycerol-3-phosphate acyltransferase esterifies an acyl-group to the sn-1 position of sn-glycerol 3-phosphate to form 1-acyl-sn-glycerol 3-phosphate (lysophosphatidic acid or LPA). The next three steps are localized to the endoplasmic reticulum membrane. The enzyme 1-acyl-sn-glycerol-3-phosphate acyltransferase converts LPA into phosphatidic acid (1,2-diacyl-sn-glycerol 3-phosphate) by esterifying an acyl-group to the sn-2 position of the glycerol backbone. Next, magnesium-dependent phosphatidate phosphatase catalyzes the conversion of phosphatidic acid into diacylglycerol. Last, the enzyme diacylglycerol O-acyltransferase synthesizes triacylglycerol from diacylglycerol and a fatty acyl-CoA.

Steps
1. NADH + Dihydroxyacetone phosphate + Hydrogen Ion => NAD + Glycerol 3-phosphate; catalysed by Glycerol-3-phosphate dehydrogenase [NAD(+)], cytoplasmic (GPD1)
2. Docosanoyl-CoA + Glycerol 3-phosphate => Coenzyme A + LPA(22:0/0:0); catalysed by Glycerol-3-phosphate acyltransferase 1, mitochondrial (GPAM)
3. Palmityl-CoA + LPA(22:0/0:0) => Coenzyme A + PA(22:0/16:0); catalysed by 1-acyl-sn-glycerol-3-phosphate acyltransferase alpha (AGPAT1)
4. Water + PA(22:0/16:0) => DG(22:0/16:0/0:0) + Phosphate; catalysed by Phosphatidate phosphatase LPIN1 (LPIN1)
5. DG(22:0/16:0/0:0) + Oleoyl-CoA => Coenzyme A + TG(22:0/16:0/18:1(9Z)); catalysed by Diacylglycerol O-acyltransferase 1 (DGAT1)

Linked pathways
Glycolysis via Dihydroxyacetone phosphate

Proteins
Glycerol-3-phosphate acyltransferase 1, mitochondrial (GPAM, Q9HCL2); Glycerol-3-phosphate dehydrogenase [NAD(+)], cytoplasmic (GPD1, P21695); 1-acyl-sn-glycerol-3-phosphate acyltransferase alpha (AGPAT1, Q99943); Diacylglycerol O-acyltransferase 1 (DGAT1, O75907); Phosphatidate phosphatase LPIN1 (LPIN1, Q14693)

Metabolites
Coenzyme A; DG(22:0/16:0/0:0); Dihydroxyacetone phosphate; Docosanoyl-CoA; Glycerol 3-phosphate; Hydrogen Ion; LPA(22:0/0:0); NAD; NADH; Oleoyl-CoA; PA(22:0/16:0); Palmityl-CoA; Phosphate; TG(22:0/16:0/18:1(9Z)); Water

References
PMID 18238778, PMID 21873652, PMID 16214399, PMID 8944226, PMID 24549054, PMID 7772607, PMID 14702039, PMID 17974005